AGORA2 Staphylococcus aureus M1520: Pyruvate metabolism
Organism: Staphylococcus aureus M1520
22 reactions and 26 genes.

1. aldehyde dehydrogenase (aminoacetaldehyde, nad[c]), EC 1.2.1.3
   Aminoacetaldehyde + H2O + NAD+ <-> Glycine + 2 H+ + NADH  (cytosol)
   Genes: UEC_RS16855 or UEC_RS15970

2. acetoin dehydrogenase, EC 1.1.1.5
   (R)-Acetoin + NAD+ -> Diacetyl + H+ + NADH  (cytosol)
   Genes: UEC_RS07225

3. 2-Oxogluterate synthase, EC 1.2.4.2, 1.8.1.4, 2.3.1.61
   CO2 + NADH + Succinyl-CoA -> 2-Oxoglutarate + CoA + NAD+  (cytosol)
   Genes: UEC_RS13025 or UEC_RS13020

4. alcohol dehydrogenase (glycerol), EC 1.1.1.1
   D-Glyceraldehyde + H+ + NADH <-> Glycerol + NAD+  (cytosol)
   Genes: UEC_RS07330 or UEC_RS09520

5. Dihydroxyacetone phosphotransferase, EC 2.7.1.121
   glycerone + Phosphoenolpyruvate -> Dihydroxyacetone phosphate + Pyruvate  (cytosol)
   Genes: UEC_RS09745 or UEC_RS09745 or UEC_RS09740 or UEC_RS09735

6. D-Lactate Dehydrogenase, EC 1.1.1.28
   D-lactate + NAD+ <-> H+ + NADH + Pyruvate  (cytosol)
   Genes: UEC_RS05880 or UEC_RS05700

7. pyruvate formate lyase, EC 2.3.1.54
   CoA + Pyruvate -> Acetyl-CoA + Formate  (cytosol)
   Genes: UEC_RS07710 or UEC_RS07715

8. acetaldehyde dehydrogenase (acetylating), EC 1.2.1.10
   Acetaldehyde + CoA + NAD+ <-> Acetyl-CoA + H+ + NADH  (cytosol)
   Genes: UEC_RS07330

9. Acetyl-CoA:carbon-dioxide ligase (ADP-forming), EC 6.4.1.2
   Acetyl-CoA + Carboxybiotin-carboxyl-carrier protein -> Holocarboxylase (biotin covalent bound to Lys residue of apoC) + Malonyl-CoA  (cytosol)
   Genes: UEC_RS14710 and UEC_RS14705

10. phosphotransacetylase, EC 2.3.1.8
   Acetyl-CoA + phosphate <-> Acetyl phosphate + CoA  (cytosol)
   Genes: UEC_RS09435

11. acetate kinase, EC 2.7.2.1
   Acetate + ATP <-> Acetyl phosphate + ADP  (cytosol)
   Genes: UEC_RS14760

12. acylphosphatase (2), EC 3.6.1.7
   Acetyl phosphate + H2O -> Acetate + H+ + phosphate  (cytosol)
   Genes: UEC_RS12980

13. pyruvate oxidase, EC 1.2.2.2
   H2O + Pyruvate + Ubiquinone-8 -> Acetate + CO2 + Ubiquinol-8  (cytosol)
   Genes: UEC_RS05780 or UEC_RS05780

14. pyruvate decarboxylase, EC 4.1.1.1
   H+ + Pyruvate -> Acetaldehyde + CO2  (cytosol)
   Genes: UEC_RS07525

15. Hydroxyacylglutathione Hydrolase, EC 3.1.2.6
   H2O + (R)-S-lactoylglutathionate(1-) -> Reduced glutathione + H+ + D-lactate  (cytosol)
   Genes: UEC_RS13965

16. D-Lactate dehydrogenase irreversible, EC 1.1.2.4, 1.1.2.5
   2 Ferricytochrome c + D-lactate -> 2 Ferrocytochrome C + 2 H+ + Pyruvate  (cytosol)
   Genes: UEC_RS05700 or UEC_RS05880

17. D-lactate dehydrogenase, EC 1.1.2.4
   D-lactate + Ubiquinone-8 -> Pyruvate + Ubiquinol-8  (cytosol)
   Genes: UEC_RS05880 or UEC_RS05700

18. Lactaldehyde Dehydrogenase, EC 1.2.1.22
   H2O + (S)-lactaldehyde + NAD+ -> 2 H+ + L-lactate + NADH  (cytosol)
   Genes: UEC_RS07425

19. L-Lactate dehydrogenase, irreversible
   2 Ferricytochrome c + L-lactate -> 2 Ferrocytochrome C + 2 H+ + Pyruvate  (cytosol)
   Genes: UEC_RS06095 or UEC_RS07785

20. L-Lactate dehydrogenase (ubiquinone), EC 1.1.2.3
   L-lactate + Ubiquinone-8 -> Pyruvate + Ubiquinol-8  (cytosol)
   Genes: UEC_RS06095 or UEC_RS07785

21. L-Lactate dehydrogenase (menaquinone), EC 1.1.2.3
   L-lactate + Menaquinone 8 -> Menaquinol 8 + Pyruvate  (cytosol)
   Genes: UEC_RS06095 or UEC_RS07785

22. Malic Enzyme (NADP), EC 1.1.1.40
   L-malate + NADP+ -> CO2 + NADPH + Pyruvate  (cytosol)
   Genes: UEC_RS14715

Genes: UEC_RS16855, UEC_RS15970, UEC_RS07330, UEC_RS14710, UEC_RS14705, UEC_RS14760, UEC_RS07225, UEC_RS12980, UEC_RS13025, UEC_RS13020, UEC_RS09520, UEC_RS09745, UEC_RS09740, UEC_RS09735, UEC_RS05700, UEC_RS05880, UEC_RS13965, UEC_RS07425, UEC_RS06095, UEC_RS07785, UEC_RS14715, UEC_RS07710, UEC_RS07715, UEC_RS05780, UEC_RS09435, UEC_RS07525